Propanoate metabolism in Paracoccus yeei
Subsystem of 147645.106 (emmamglass/ProbioticsAndWomensHealth), a genome-scale metabolic model of Paracoccus yeei. It holds 6 reactions and 15 genes.
The model file names no subsystems; reactions are grouped by the subsystem or pathway that their identifiers have in BiGG, VMH, KEGG or MetaCyc, so a group may be only a fragment of its pathway.
Identifiers like pye:A6J80_20100 are KEGG genes, often of other species, which seem to stand in for this genome's matching genes.

reaction | equation | compartment | EC | gene rule | PMID
rxn35418_c: ATP:propanoate adenyltransferase | Propionate + ATP -> Propionyladenylate + PPi | cytosol | 6.2.1.1, 6.2.1.17 | pye:A6J80_20100 or tth:TT_C0885 or mhd:Marky_1817 or rlt:Rleg2_3922 or pye:A6J80_02135 or pye:A6J80_15570 or pcon:B0A89_14370 or pye:A6J80_00700 | -
rxn35424_c: Propionyladenylate:Coa Propionyltransferase | CoA + Propionyladenylate <-> AMP + H+ + Propionyl-CoA | cytosol | 6.2.1.1, 6.2.1.17 | pye:A6J80_20100 or tth:TT_C0885 or mhd:Marky_1817 or rlt:Rleg2_3922 or pye:A6J80_02135 or pye:A6J80_15570 or pcon:B0A89_14370 or pye:A6J80_00700 | -
rxn28107_c: PTAALT-RXN | Phosphate + Propionyl-CoA <-> Propionyl phosphate + CoA | cytosol | 2.3.1.-, 2.3.1.222, 2.3.1.8 | pye:A6J80_00995 or rtg:NCTC13098_06494 or pye:A6J80_21285 | -
rxn28091_c: ATP:propanoate phosphotransferase | ATP + Propionate <-> ADP + Propionyl phosphate | cytosol | 2.7.2.1, 2.7.2.15 | pye:A6J80_21290 | -
rxn31866_c: (2S,3R)-3-Hydroxybutane-1,2,3-tricarboxylate pyruvate-lyase | Methylisocitrate <-> Pyruvate + Succinate | cytosol | 4.1.3.30 | pye:A6J80_20720 | -
rxn00990_c: Acetoacetyl-CoA:acetate CoA-transferase | Acetate + Acetoacetyl-CoA <-> Acetyl-CoA + Acetoacetate | cytosol | 2.8.3.-, 2.8.3.8 | mmes:MMSR116_17015 or mmes:MMSR116_17010 | -